One subsystem of 4A10 (sirno/niche_expansion_data), a genome-scale metabolic model of an organism or community that the file does not name: 3 reactions and 3 genes.
The model file names no subsystems; reactions are grouped by the subsystem or pathway that their identifiers have in BiGG, VMH, KEGG or MetaCyc, so a group may be only a fragment of its pathway.

- 5,6-dihydrouracil + H2O -> H+ + N-Carbamoyl-beta-alanine in the cytosol. Dihydropyrimidinase (5,6-dihydrouracil) (EC 3.5.2.2), encoded by SEED_fig_1060_7_peg_1985.
- 2 H+ + H2O + N-Carbamoyl-beta-alanine -> Beta-Alanine + CO2 + Ammonium in the cytosol. B-ureidopropionase (EC 3.5.1.6), encoded by SEED_fig_1060_7_peg_3827.
- 5,6-dihydrouracil + NADP+ <-> H+ + NADPH + Uracil in the cytosol. Dihydrouracil dehydrogenase (NADP) (EC 1.3.1.2), encoded by SEED_fig_1060_7_peg_3829.

Genes: SEED_fig_1060_7_peg_1985, SEED_fig_1060_7_peg_3829, SEED_fig_1060_7_peg_3827

Subsystem: Pyrimidine catabolism